A KEGG organism pathway
Organism: Pseudomonas sp. UW4 (Prokaryotes > Bacteria > other Gammaproteobacteria > Pseudomonas)
Genes are placed on KEGG's reference pathway by orthology. The organism may not use every step.

Reaction sequence 1
(1) Acetyl-[acyl-carrier protein] + Malonyl-[acyl-carrier protein] => Acetoacetyl-[acp]. Acetyl-[acyl-carrier protein] + Malonyl-[acyl-carrier protein] <=> Acetoacetyl-[acp] + CO2 + Acyl-carrier protein (R04355, EC 2.3.1.179, 2.3.1.41). Catalysed by 3-oxoacyl-[acyl-carrier-protein] synthase I: fabB1 (PputUW4_00361), fabB2 (PputUW4_04100); 3-oxoacyl-[acyl-carrier-protein] synthase II: fabF1 (PputUW4_00358), fabF2 (PputUW4_01383), fabF3 (PputUW4_04031).
(2) Acetoacetyl-[acp] <=> (3R)-3-Hydroxybutanoyl-[acyl-carrier protein]. (3R)-3-Hydroxybutanoyl-[acyl-carrier protein] + NADP+ <=> Acetoacetyl-[acp] + NADPH + H+ (R04533, EC 1.1.1.100). Catalysed by 3-oxoacyl-[acyl-carrier protein] reductase: fabG5 (PputUW4_03669), fabG1 (PputUW4_00359), PputUW4_02063, fabG8 (PputUW4_04390), fabG4 (PputUW4_02296), PputUW4_01652, fabG2 (PputUW4_00574), fabG3 (PputUW4_02236), fabG6 (PputUW4_04033), PputUW4_03034.
(3) (3R)-3-Hydroxybutanoyl-[acyl-carrier protein] <=> But-2-enoyl-[acyl-carrier protein]. (3R)-3-Hydroxybutanoyl-[acyl-carrier protein] <=> But-2-enoyl-[acyl-carrier protein] + H2O (R04428, EC 4.2.1.59). Catalysed by 3-hydroxyacyl-[acyl-carrier protein] dehydratase / trans-2-decenoyl-[acyl-carrier protein] isomerase: fabA2 (PputUW4_04099); 3-hydroxyacyl-[acyl-carrier-protein] dehydratase: fabZ (PputUW4_01099).
(4) But-2-enoyl-[acyl-carrier protein] <=> Butyryl-[acp]. Butyryl-[acp] + NAD+ <=> But-2-enoyl-[acyl-carrier protein] + NADH + H+ (R04429, EC 1.3.1.9). Catalysed by enoyl-[acyl-carrier protein] reductase I: fabI (PputUW4_02888). Alternatively: Butyryl-[acp] + NADP+ <=> But-2-enoyl-[acyl-carrier protein] + NADPH + H+ (R04430, EC 1.3.1.10). Catalysed by enoyl-[acyl-carrier protein] reductase I: fabI.
(5) Butyryl-[acp] + Malonyl-[acyl-carrier protein] => 3-Oxohexanoyl-[acp]. Butyryl-[acp] + Malonyl-[acyl-carrier protein] <=> 3-Oxohexanoyl-[acp] + CO2 + Acyl-carrier protein (R04952, EC 2.3.1.179, 2.3.1.41). Catalysed by 3-oxoacyl-[acyl-carrier-protein] synthase I: fabB1, fabB2; 3-oxoacyl-[acyl-carrier-protein] synthase II: fabF1, fabF2, fabF3.
(6) 3-Oxohexanoyl-[acp] <=> (3R)-3-Hydroxyhexanoyl-[acyl-carrier protein]. (3R)-3-Hydroxyhexanoyl-[acyl-carrier protein] + NADP+ <=> 3-Oxohexanoyl-[acp] + NADPH + H+ (R04953, EC 1.1.1.100). Catalysed by 3-oxoacyl-[acyl-carrier protein] reductase: fabG5, fabG1, PputUW4_02063, fabG8, fabG4, PputUW4_01652, fabG2, fabG3, fabG6, PputUW4_03034.
(7) (3R)-3-Hydroxyhexanoyl-[acyl-carrier protein] <=> trans-Hex-2-enoyl-[acp]. (3R)-3-Hydroxyhexanoyl-[acyl-carrier protein] <=> trans-Hex-2-enoyl-[acp] + H2O (R04954, EC 4.2.1.59). Catalysed by 3-hydroxyacyl-[acyl-carrier protein] dehydratase / trans-2-decenoyl-[acyl-carrier protein] isomerase: fabA2; 3-hydroxyacyl-[acyl-carrier-protein] dehydratase: fabZ.
(8) trans-Hex-2-enoyl-[acp] <=> Hexanoyl-[acp]. Hexanoyl-[acp] + NAD+ <=> trans-Hex-2-enoyl-[acp] + NADH + H+ (R04955, EC 1.3.1.9). Catalysed by enoyl-[acyl-carrier protein] reductase I: fabI. Alternatively: Hexanoyl-[acp] + NADP+ <=> trans-Hex-2-enoyl-[acp] + NADPH + H+ (R04956, EC 1.3.1.10). Catalysed by enoyl-[acyl-carrier protein] reductase I: fabI.
(9) Hexanoyl-[acp] + Malonyl-[acyl-carrier protein] => 3-Oxooctanoyl-[acp]. Hexanoyl-[acp] + Malonyl-[acyl-carrier protein] <=> 3-Oxooctanoyl-[acp] + CO2 + Acyl-carrier protein (R04957, EC 2.3.1.179, 2.3.1.41). Catalysed by 3-oxoacyl-[acyl-carrier-protein] synthase I: fabB1, fabB2; 3-oxoacyl-[acyl-carrier-protein] synthase II: fabF1, fabF2, fabF3.
(10) 3-Oxooctanoyl-[acp] <=> (3R)-3-Hydroxyoctanoyl-[acyl-carrier protein]. (3R)-3-Hydroxyoctanoyl-[acyl-carrier protein] + NADP+ <=> 3-Oxooctanoyl-[acp] + NADPH + H+ (R04536, EC 1.1.1.100). Catalysed by 3-oxoacyl-[acyl-carrier protein] reductase: fabG5, fabG1, PputUW4_02063, fabG8, fabG4, PputUW4_01652, fabG2, fabG3, fabG6, PputUW4_03034.
(11) (3R)-3-Hydroxyoctanoyl-[acyl-carrier protein] <=> trans-Oct-2-enoyl-[acp]. (3R)-3-Hydroxyoctanoyl-[acyl-carrier protein] <=> trans-Oct-2-enoyl-[acp] + H2O (R04537, EC 4.2.1.59). Catalysed by 3-hydroxyacyl-[acyl-carrier protein] dehydratase / trans-2-decenoyl-[acyl-carrier protein] isomerase: fabA2; 3-hydroxyacyl-[acyl-carrier-protein] dehydratase: fabZ.
(12) trans-Oct-2-enoyl-[acp] <=> Octanoyl-[acp]. Octanoyl-[acp] + NAD+ <=> trans-Oct-2-enoyl-[acp] + NADH + H+ (R04958, EC 1.3.1.9). Catalysed by enoyl-[acyl-carrier protein] reductase I: fabI. Alternatively: Octanoyl-[acp] + NADP+ <=> trans-Oct-2-enoyl-[acp] + NADPH + H+ (R04959, EC 1.3.1.10). Catalysed by enoyl-[acyl-carrier protein] reductase I: fabI.
(13) Octanoyl-[acp] + Malonyl-[acyl-carrier protein] => 3-Oxodecanoyl-[acp]. Octanoyl-[acp] + Malonyl-[acyl-carrier protein] <=> 3-Oxodecanoyl-[acp] + CO2 + Acyl-carrier protein (R04960, EC 2.3.1.179, 2.3.1.41). Catalysed by 3-oxoacyl-[acyl-carrier-protein] synthase I: fabB1, fabB2; 3-oxoacyl-[acyl-carrier-protein] synthase II: fabF1, fabF2, fabF3.
(14) 3-Oxodecanoyl-[acp] <=> (3R)-3-Hydroxydecanoyl-[acyl-carrier protein]. (3R)-3-Hydroxydecanoyl-[acyl-carrier protein] + NADP+ <=> 3-Oxodecanoyl-[acp] + NADPH (R04534, EC 1.1.1.100). Catalysed by 3-oxoacyl-[acyl-carrier protein] reductase: fabG5, fabG1, PputUW4_02063, fabG8, fabG4, PputUW4_01652, fabG2, fabG3, fabG6, PputUW4_03034.
(15) (3R)-3-Hydroxydecanoyl-[acyl-carrier protein] <=> trans-Dec-2-enoyl-[acp]. (3R)-3-Hydroxydecanoyl-[acyl-carrier protein] <=> trans-Dec-2-enoyl-[acp] + H2O (R04535, EC 4.2.1.59). Catalysed by 3-hydroxyacyl-[acyl-carrier protein] dehydratase / trans-2-decenoyl-[acyl-carrier protein] isomerase: fabA2; 3-hydroxyacyl-[acyl-carrier-protein] dehydratase: fabZ.
(16) trans-Dec-2-enoyl-[acp] <=> Decanoyl-[acp]. Decanoyl-[acp] + NAD+ <=> trans-Dec-2-enoyl-[acp] + NADH + H+ (R04961, EC 1.3.1.9). Catalysed by enoyl-[acyl-carrier protein] reductase I: fabI. Alternatively: Decanoyl-[acp] + NADP+ <=> trans-Dec-2-enoyl-[acp] + NADPH + H+ (R04962, EC 1.3.1.10). Catalysed by enoyl-[acyl-carrier protein] reductase I: fabI.
(17) Decanoyl-[acp] + Malonyl-[acyl-carrier protein] => 3-Oxododecanoyl-[acp]. Decanoyl-[acp] + Malonyl-[acyl-carrier protein] <=> 3-Oxododecanoyl-[acp] + CO2 + Acyl-carrier protein (R04963, EC 2.3.1.179, 2.3.1.41). Catalysed by 3-oxoacyl-[acyl-carrier-protein] synthase I: fabB1, fabB2; 3-oxoacyl-[acyl-carrier-protein] synthase II: fabF1, fabF2, fabF3.
(18) 3-Oxododecanoyl-[acp] <=> (3R)-3-Hydroxydodecanoyl-[acyl-carrier protein]. (3R)-3-Hydroxydodecanoyl-[acyl-carrier protein] + NADP+ <=> 3-Oxododecanoyl-[acp] + NADPH + H+ (R04964, EC 1.1.1.100). Catalysed by 3-oxoacyl-[acyl-carrier protein] reductase: fabG5, fabG1, PputUW4_02063, fabG8, fabG4, PputUW4_01652, fabG2, fabG3, fabG6, PputUW4_03034.
(19) (3R)-3-Hydroxydodecanoyl-[acyl-carrier protein] <=> trans-Dodec-2-enoyl-[acp]. (3R)-3-Hydroxydodecanoyl-[acyl-carrier protein] <=> trans-Dodec-2-enoyl-[acp] + H2O (R04965, EC 4.2.1.59). Catalysed by 3-hydroxyacyl-[acyl-carrier protein] dehydratase / trans-2-decenoyl-[acyl-carrier protein] isomerase: fabA2; 3-hydroxyacyl-[acyl-carrier-protein] dehydratase: fabZ.
(20) trans-Dodec-2-enoyl-[acp] <=> Dodecanoyl-[acyl-carrier protein]. Dodecanoyl-[acyl-carrier protein] + NAD+ <=> trans-Dodec-2-enoyl-[acp] + NADH + H+ (R04724, EC 1.3.1.9). Catalysed by enoyl-[acyl-carrier protein] reductase I: fabI. Alternatively: Dodecanoyl-[acyl-carrier protein] + NADP+ <=> trans-Dodec-2-enoyl-[acp] + NADPH + H+ (R04725, EC 1.3.1.10). Catalysed by enoyl-[acyl-carrier protein] reductase I: fabI.
(21) Dodecanoyl-[acyl-carrier protein] + Malonyl-[acyl-carrier protein] => 3-Oxotetradecanoyl-[acp]. Dodecanoyl-[acyl-carrier protein] + Malonyl-[acyl-carrier protein] <=> 3-Oxotetradecanoyl-[acp] + CO2 + Acyl-carrier protein (R04726, EC 2.3.1.179, 2.3.1.41). Catalysed by 3-oxoacyl-[acyl-carrier-protein] synthase I: fabB1, fabB2; 3-oxoacyl-[acyl-carrier-protein] synthase II: fabF1, fabF2, fabF3.
(22) 3-Oxotetradecanoyl-[acp] <=> (3R)-3-Hydroxytetradecanoyl-[acyl-carrier protein]. (3R)-3-Hydroxytetradecanoyl-[acyl-carrier protein] + NADP+ <=> 3-Oxotetradecanoyl-[acp] + NADPH + H+ (R04566, EC 1.1.1.100). Catalysed by 3-oxoacyl-[acyl-carrier protein] reductase: fabG5, fabG1, PputUW4_02063, fabG8, fabG4, PputUW4_01652, fabG2, fabG3, fabG6, PputUW4_03034.
(23) (3R)-3-Hydroxytetradecanoyl-[acyl-carrier protein] <=> trans-Tetradec-2-enoyl-[acp]. (3R)-3-Hydroxytetradecanoyl-[acyl-carrier protein] <=> trans-Tetradec-2-enoyl-[acp] + H2O (R04568, EC 4.2.1.59). Catalysed by 3-hydroxyacyl-[acyl-carrier protein] dehydratase / trans-2-decenoyl-[acyl-carrier protein] isomerase: fabA2; 3-hydroxyacyl-[acyl-carrier-protein] dehydratase: fabZ.
(24) trans-Tetradec-2-enoyl-[acp] <=> Tetradecanoyl-[acp]. Tetradecanoyl-[acp] + NAD+ <=> trans-Tetradec-2-enoyl-[acp] + NADH + H+ (R04966, EC 1.3.1.9). Catalysed by enoyl-[acyl-carrier protein] reductase I: fabI. Alternatively: Tetradecanoyl-[acp] + NADP+ <=> trans-Tetradec-2-enoyl-[acp] + NADPH + H+ (R04967, EC 1.3.1.10). Catalysed by enoyl-[acyl-carrier protein] reductase I: fabI.
(25) Tetradecanoyl-[acp] + Malonyl-[acyl-carrier protein] => 3-Oxohexadecanoyl-[acp]. Tetradecanoyl-[acp] + Malonyl-[acyl-carrier protein] <=> 3-Oxohexadecanoyl-[acp] + CO2 + Acyl-carrier protein (R04968, EC 2.3.1.179, 2.3.1.41). Catalysed by 3-oxoacyl-[acyl-carrier-protein] synthase I: fabB1, fabB2; 3-oxoacyl-[acyl-carrier-protein] synthase II: fabF1, fabF2, fabF3.
(26) 3-Oxohexadecanoyl-[acp] <=> (3R)-3-Hydroxypalmitoyl-[acyl-carrier protein]. (3R)-3-Hydroxypalmitoyl-[acyl-carrier protein] + NADP+ <=> 3-Oxohexadecanoyl-[acp] + NADPH + H+ (R04543, EC 1.1.1.100). Catalysed by 3-oxoacyl-[acyl-carrier protein] reductase: fabG5, fabG1, PputUW4_02063, fabG8, fabG4, PputUW4_01652, fabG2, fabG3, fabG6, PputUW4_03034.
(27) (3R)-3-Hydroxypalmitoyl-[acyl-carrier protein] <=> trans-Hexadec-2-enoyl-[acp]. (3R)-3-Hydroxypalmitoyl-[acyl-carrier protein] <=> trans-Hexadec-2-enoyl-[acp] + H2O (R04544, EC 4.2.1.59). Catalysed by 3-hydroxyacyl-[acyl-carrier protein] dehydratase / trans-2-decenoyl-[acyl-carrier protein] isomerase: fabA2; 3-hydroxyacyl-[acyl-carrier-protein] dehydratase: fabZ.
(28) trans-Hexadec-2-enoyl-[acp] <=> Hexadecanoyl-[acp]. Hexadecanoyl-[acp] + NAD+ <=> trans-Hexadec-2-enoyl-[acp] + NADH + H+ (R04969, EC 1.3.1.9). Catalysed by enoyl-[acyl-carrier protein] reductase I: fabI. Alternatively: Hexadecanoyl-[acp] + NADP+ <=> trans-Hexadec-2-enoyl-[acp] + NADPH + H+ (R04970, EC 1.3.1.10). Catalysed by enoyl-[acyl-carrier protein] reductase I: fabI.

Reaction sequence 2 (genes listed for only part of it)
(1) Acetyl-CoA <=> Malonyl-CoA. ATP + Acetyl-CoA + HCO3- <=> ADP + Orthophosphate + Malonyl-CoA (R00742, EC 6.4.1.2). Catalysed by acetyl-CoA carboxylase, biotin carboxylase subunit: accC (PputUW4_00552); acetyl-CoA carboxylase carboxyl transferase subunit alpha: accA (PputUW4_01104); acetyl-CoA carboxylase carboxyl transferase subunit beta: accD (PputUW4_03441); acetyl-CoA carboxylase biotin carboxyl carrier protein: accB (PputUW4_00553).
(2) Malonyl-CoA => Malonyl-[acyl-carrier protein]. Malonyl-CoA + Acyl-carrier protein <=> CoA + Malonyl-[acyl-carrier protein] (R01626, EC 2.3.1.39). Catalysed by [acyl-carrier-protein] S-malonyltransferase: fabD (PputUW4_04034).
(3) From the substrate of step 1: Acetyl-CoA => Acetyl-[acyl-carrier protein]. Reaction R01624. No gene is listed for this step.
(4) Acetyl-[acyl-carrier protein] + Malonyl-[acyl-carrier protein] => Acetoacetyl-[acp]. Reaction R04355 (fabB1, fabB2, fabF1, fabF2, fabF3), as in step 1 of reaction sequence 1.
  Alternative to steps 3-4: Acetyl-CoA + Malonyl-[acyl-carrier protein] => Acetoacetyl-[acp]. Acetyl-CoA + Malonyl-[acyl-carrier protein] <=> Acetoacetyl-[acp] + CoA + CO2 (R10707, EC 2.3.1.180). Catalysed by 3-oxoacyl-[acyl-carrier-protein] synthase III: fabH1 (PputUW4_03890).

Further reactions
  Hexadecanoic acid => Palmitoyl-CoA. ATP + Hexadecanoic acid + CoA <=> AMP + Palmitoyl-CoA + Diphosphate (R01280, EC 6.2.1.3). Catalysed by long-chain-fatty-acid---CoA ligase: fadD1 (PputUW4_04241), fadD2 (PputUW4_04242), PputUW4_04092.
  Acyl-[acyl-carrier protein] + Malonyl-[acyl-carrier protein] => 3-Oxoacyl-[acyl-carrier protein]. Acyl-[acyl-carrier protein] + Malonyl-[acyl-carrier protein] <=> 3-Oxoacyl-[acyl-carrier protein] + CO2 + Acyl-carrier protein (R02768, EC 2.3.1.179, 2.3.1.41). Catalysed by 3-oxoacyl-[acyl-carrier-protein] synthase I: fabB1, fabB2; 3-oxoacyl-[acyl-carrier-protein] synthase II: fabF1, fabF2, fabF3.
  3-Oxoacyl-[acyl-carrier protein] <=> (3R)-3-Hydroxyacyl-[acyl-carrier protein]. (3R)-3-Hydroxyacyl-[acyl-carrier protein] + NADP+ <=> 3-Oxoacyl-[acyl-carrier protein] + NADPH + H+ (R02767, EC 1.1.1.100). Catalysed by 3-oxoacyl-[acyl-carrier protein] reductase: fabG5, fabG1, PputUW4_02063, fabG8, fabG4, PputUW4_01652, fabG2, fabG3, fabG6, PputUW4_03034.
  (3R)-3-Hydroxyacyl-[acyl-carrier protein] <=> trans-2,3-Dehydroacyl-[acyl-carrier protein]. (3R)-3-Hydroxyacyl-[acyl-carrier protein] <=> trans-2,3-Dehydroacyl-[acyl-carrier protein] + H2O (R10208, EC 4.2.1.59). Catalysed by 3-hydroxyacyl-[acyl-carrier protein] dehydratase / trans-2-decenoyl-[acyl-carrier protein] isomerase: fabA2; 3-hydroxyacyl-[acyl-carrier-protein] dehydratase: fabZ.
  trans-2,3-Dehydroacyl-[acyl-carrier protein] <=> Acyl-[acyl-carrier protein]. Acyl-[acyl-carrier protein] + NAD+ <=> trans-2,3-Dehydroacyl-[acyl-carrier protein] + NADH + H+ (R01403, EC 1.3.1.9). Catalysed by enoyl-[acyl-carrier protein] reductase I: fabI.
  trans-2,3-Dehydroacyl-[acyl-carrier protein] <=> Acyl-[acyl-carrier protein]. Acyl-[acyl-carrier protein] + NADP+ <=> trans-2,3-Dehydroacyl-[acyl-carrier protein] + NADPH + H+ (R01404, EC 1.3.1.10). Catalysed by enoyl-[acyl-carrier protein] reductase I: fabI.
  Hexadecanoyl-[acp] + Malonyl-[acyl-carrier protein] => 3-Oxostearoyl-[acp]. Hexadecanoyl-[acp] + Malonyl-[acyl-carrier protein] <=> 3-Oxostearoyl-[acp] + Acyl-carrier protein + CO2 (R07762, EC 2.3.1.179, 2.3.1.41). Catalysed by 3-oxoacyl-[acyl-carrier-protein] synthase I: fabB1, fabB2; 3-oxoacyl-[acyl-carrier-protein] synthase II: fabF1, fabF2, fabF3.
  3-Oxostearoyl-[acp] <=> (3R)-3-Hydroxyoctadecanoyl-[acyl-carrier protein]. 3-Oxostearoyl-[acp] + NADPH + H+ <=> (3R)-3-Hydroxyoctadecanoyl-[acyl-carrier protein] + NADP+ (R07763, EC 1.1.1.100). Catalysed by 3-oxoacyl-[acyl-carrier protein] reductase: fabG5, fabG1, PputUW4_02063, fabG8, fabG4, PputUW4_01652, fabG2, fabG3, fabG6, PputUW4_03034.
  (3R)-3-Hydroxyoctadecanoyl-[acyl-carrier protein] <=> (2E)-Octadecenoyl-[acp]. (3R)-3-Hydroxyoctadecanoyl-[acyl-carrier protein] <=> (2E)-Octadecenoyl-[acp] + H2O (R07764, EC 2.3.1.-, 4.2.1.-). Catalysed by 3-hydroxyacyl-[acyl-carrier-protein] dehydratase: fabZ.
  (2E)-Octadecenoyl-[acp] <=> Octadecanoyl-[acyl-carrier protein]. (2E)-Octadecenoyl-[acp] + NADH + H+ <=> Octadecanoyl-[acyl-carrier protein] + NAD+ (R07765, EC 1.3.1.9). Catalysed by enoyl-[acyl-carrier protein] reductase I: fabI.
  trans-Dec-2-enoyl-[acp] <=> cis-Dec-3-enoyl-[acp] (R07639, EC 5.3.3.14). Catalysed by 3-hydroxyacyl-[acyl-carrier protein] dehydratase / trans-2-decenoyl-[acyl-carrier protein] isomerase: fabA2.
  Long-chain fatty acid => Long-chain acyl-CoA. ATP + Long-chain fatty acid + CoA <=> AMP + Diphosphate + Long-chain acyl-CoA (R00390, EC 6.2.1.3). Catalysed by long-chain-fatty-acid---CoA ligase: fadD1, fadD2, PputUW4_04092.

Other genes on the map
  PputUW4_00374: acyl carrier protein [K02078]
  PputUW4_00375: acyl carrier protein [K02078]
  iacP (PputUW4_03620): acyl carrier protein [K02078]
  acpP (PputUW4_04032): acyl carrier protein [K02078]

The pathway described above: Fatty acid biosynthesis - Pseudomonas sp. UW4
KEGG pathway ppuu00061
Class: Metabolism > Lipid metabolism

Modules complete in this genome
  beta-Oxidation, acyl-CoA synthesis (M00086)
  Fatty acid biosynthesis, initiation (M00082)
  Fatty acid biosynthesis, elongation (M00083)
